Pyruvate metabolism in an organism or community that the file does not name
Subsystem of Bifidobacterium_34 (cgj-tang/MAMBO_MCMC_run), a genome-scale metabolic model of an organism or community that the file does not name. It holds 4 reactions and 5 genes.
The model file names no subsystems; reactions are grouped by the subsystem or pathway that their identifiers have in BiGG, VMH, KEGG or MetaCyc, so a group may be only a fragment of its pathway.

1. Acetyl-CoA:formate C-acetyltransferase, EC 2.3.1.54
   Acetyl-CoA + Formate ⇌ CoA + Pyruvate  (cytosol_0)
   Genes: (kb|g.1296.peg.727) or (kb|g.1296.peg.434)

2. (S)-Lactate:ferricytochrome-c 2-oxidoreductase, EC 1.1.2.3
   2 Cytochrome c3+ + L-Lactate ⇌ Pyruvate + 2 H+ + 2 Cytochrome c2+  (cytosol_0)
   Genes: kb|g.1296.peg.281

3. Orthophosphate:oxaloacetate carboxyl-lyase (phosphorylating), EC 4.1.1.31
   Phosphate + Oxaloacetate + 2 H+ ⇌ H2O + CO2 + Phosphoenolpyruvate  (cytosol_0)
   Genes: kb|g.1296.peg.1302

4. (S)-Malate:NADP+ oxidoreductase(oxaloacetate-decarboxylating), EC 1.1.1.38, 1.1.1.39
   NAD + L-Malate → NADH + CO2 + Pyruvate  (cytosol_0)
   Genes: kb|g.1296.peg.70